Pathway: Fructose and mannose metabolism - Brachyspira pilosicoli P43/6/78
KEGG pathway bpip00051
Organism: Brachyspira pilosicoli P43/6/78 (Prokaryotes > Bacteria > Spirochaetota > Brachyspira)
Projected from a reference pathway through KEGG orthologs, so not all of it need apply to this organism.
Only part of this genome's gene assignments is listed here.
Class: Metabolism > Carbohydrate metabolism

GDP-Man biosynthesis, Fru-6P => GDP-Man (module M01000, complete in this genome)
(1) D-Fructose 6-phosphate <=> D-Mannose 6-phosphate. D-Mannose 6-phosphate <=> D-Fructose 6-phosphate (R00772, EC 5.3.1.8). Catalysed by mannose-6-phosphate isomerase: BPP43_00545.
(2) D-Mannose 6-phosphate <=> D-Mannose 1-phosphate (R01818, EC 5.4.2.8). Catalysed by phosphomannomutase: BPP43_02560.
(3) D-Mannose 1-phosphate => GDP-mannose. GTP + D-Mannose 1-phosphate <=> Diphosphate + GDP-mannose (R00885, EC 2.7.7.13). Catalysed by mannose-1-phosphate guanylyltransferase: BPP43_06645.

GDP-L-Fuc biosynthesis, GDP-Man => GDP-L-Fuc (module M01016, complete in this genome)
(1) GDP-mannose => GDP-4-dehydro-6-deoxy-D-mannose. GDP-mannose <=> GDP-4-dehydro-6-deoxy-D-mannose + H2O (R00888, EC 4.2.1.47). Catalysed by GDPmannose 4,6-dehydratase: BPP43_07585.
(2) GDP-4-dehydro-6-deoxy-D-mannose => GDP-L-fucose. GDP-L-fucose + NADP+ <=> GDP-4-dehydro-6-deoxy-D-mannose + NADPH + H+ (R05692, EC 1.1.1.271). Catalysed by GDP-L-fucose synthase: BPP43_07590.

Further reactions
  D-Fructose => D-Fructose 6-phosphate. ATP + D-Fructose <=> ADP + D-Fructose 6-phosphate (R00760, EC 2.7.1.4). Catalysed by fructokinase: BPP43_04460.
  D-Fructose 6-phosphate => D-Fructose 1,6-bisphosphate. ATP + D-Fructose 6-phosphate <=> ADP + D-Fructose 1,6-bisphosphate (R00756, EC 2.7.1.11). Catalysed by 6-phosphofructokinase 1: BPP43_10595.
  D-Fructose 1,6-bisphosphate => D-Fructose 6-phosphate. D-Fructose 1,6-bisphosphate + H2O <=> D-Fructose 6-phosphate + Orthophosphate (R00762, EC 3.1.3.11). Catalysed by fructose-1,6-bisphosphatase III: BPP43_10750.
  D-Fructose 1,6-bisphosphate <=> D-Glyceraldehyde 3-phosphate. D-Fructose 1,6-bisphosphate <=> Glycerone phosphate + D-Glyceraldehyde 3-phosphate (R01068, EC 4.1.2.13). Catalysed by fructose-bisphosphate aldolase, class II: BPP43_07185.
  D-Glyceraldehyde 3-phosphate <=> Glycerone phosphate (R01015, EC 5.3.1.1). Catalysed by triosephosphate isomerase (TIM): BPP43_11870.
  D-Fructose 1-phosphate <=> Glycerone phosphate + D-Glyceraldehyde (R02568, EC 4.1.2.13). Catalysed by fructose-bisphosphate aldolase, class II: BPP43_07185.
  D-Fructose 1-phosphate => D-Fructose 1,6-bisphosphate. ATP + D-Fructose 1-phosphate <=> ADP + D-Fructose 1,6-bisphosphate (R13203, EC 2.7.1.56). Catalysed by 1-phosphofructokinase: BPP43_09475.
  D-Fructose => D-Fructose 1-phosphate. Protein N(pi)-phospho-L-histidine + D-Fructose <=> Protein histidine + D-Fructose 1-phosphate (R03232, EC 2.7.1.202). Catalysed by fructose PTS system EIIBC or EIIC component: BPP43_09480.
  L-Rhamnulose => L-Rhamnulose 1-phosphate. ATP + L-Rhamnulose <=> ADP + L-Rhamnulose 1-phosphate (R03014, EC 2.7.1.5). Catalysed by rhamnulokinase: BPP43_02410.
  D-Sorbitol <=> D-Fructose. D-Sorbitol + NAD+ <=> D-Fructose + NADH + H+ (R00875, EC 1.1.1.14). Catalysed by L-iditol 2-dehydrogenase: BPP43_00550, BPP43_03220.
  L-Fucose <=> L-Fuculose (R03163, EC 5.3.1.25, 5.3.1.3). Catalysed by L-fucose/D-arabinose isomerase: fucI (BPP43_02430).
  L-Fuculose 1-phosphate => (S)-Lactaldehyde + Glycerone phosphate. L-Fuculose 1-phosphate <=> Glycerone phosphate + (S)-Lactaldehyde (R02262, EC 4.1.2.17). Catalysed by L-fuculose-phosphate aldolase: BPP43_02405.
  D-Allose 6-phosphate <=> D-Allulose 6-phosphate (R09030, EC 5.3.1.6). Catalysed by ribose 5-phosphate isomerase B: BPP43_02180.
  alpha-L-Fucopyranose <=> beta-L-Fucopyranose (R10764, EC 5.1.3.29). Catalysed by L-fucose mutarotase: BPP43_02435.

Modules complete in this genome
  GDP-L-Fuc biosynthesis, GDP-Man => GDP-L-Fuc (M01016)
  GDP-Man biosynthesis, Fru-6P => GDP-Man (M01000)
